One subsystem of AGORA 1.03 Listeria monocytogenes FSL R2-561, a genome-scale metabolic model of Listeria monocytogenes FSL R2-561: 4 reactions and 5 genes.

1. Alanyl Aminopeptidase (Cys-Gly), EC 3.4.11.1, 3.4.11.2, 3.4.11.23
   L-cysteinylglycine + H2O => L-cysteine + Glycine  (cytosol)
   Genes: 393126.8.peg.1431 or 393126.8.peg.1793

2. Gamma-Glutamylcysteine Synthetase, EC 6.3.2.2
   ATP + L-cysteine + L-glutamate(1-) => ADP + gamma-L-Glutamyl-L-cysteine + H+ + phosphate  (cytosol)
   Genes: 393126.8.peg.2879

3. Glutathione Synthetase, EC 6.3.2.3
   ATP + gamma-L-Glutamyl-L-cysteine + Glycine => ADP + Reduced glutathione + H+ + phosphate  (cytosol)
   Genes: 393126.8.peg.2879

4. glutathione disulfide reductase
   2 Reduced glutathione + NADP+ <=> Oxidized glutathione + H+ + NADPH  (cytosol)
   Genes: 393126.8.peg.932 or 393126.8.peg.1511

Genes: 393126.8.peg.1431, 393126.8.peg.1793, 393126.8.peg.2879, 393126.8.peg.932, 393126.8.peg.1511

Subsystem: Glutathione metabolism